# Fatty acid metabolism - Francisella philomiragia O#319-029
KEGG pathway fpi01212
Organism: Francisella philomiragia O#319-029 (Prokaryotes > Bacteria > other Gammaproteobacteria > Francisella)
Genes are placed on KEGG's reference pathway by orthology. The organism may not use every step.
Class: Pathway map

Fatty acid biosynthesis, elongation (module M00083, complete in this genome)
1. Acetyl-[acyl-carrier protein] + Malonyl-[acyl-carrier protein] => Acetoacetyl-[acp]. Acetyl-[acyl-carrier protein] + Malonyl-[acyl-carrier protein] <=> Acetoacetyl-[acp] + CO2 + Acyl-carrier protein (R04355, EC 2.3.1.179, 2.3.1.41). Catalysed by 3-oxoacyl-[acyl-carrier-protein] synthase I: BF30_1330; 3-oxoacyl-[acyl-carrier-protein] synthase II: BF30_1333, fabF (BF30_1602).
2. Acetoacetyl-[acp] => (3R)-3-Hydroxybutanoyl-[acyl-carrier protein]. (3R)-3-Hydroxybutanoyl-[acyl-carrier protein] + NADP+ <=> Acetoacetyl-[acp] + NADPH + H+ (R04533, EC 1.1.1.100). Catalysed by 3-oxoacyl-[acyl-carrier protein] reductase: BF30_1332, fabG (BF30_1604).
3. (3R)-3-Hydroxybutanoyl-[acyl-carrier protein] => But-2-enoyl-[acyl-carrier protein]. (3R)-3-Hydroxybutanoyl-[acyl-carrier protein] <=> But-2-enoyl-[acyl-carrier protein] + H2O (R04428, EC 4.2.1.59). Catalysed by 3-hydroxyacyl-[acyl-carrier-protein] dehydratase: BF30_1323, fabZ (BF30_1445).
4. But-2-enoyl-[acyl-carrier protein] => Butyryl-[acp]. Butyryl-[acp] + NAD+ <=> But-2-enoyl-[acyl-carrier protein] + NADH + H+ (R04429, EC 1.3.1.9). Catalysed by enoyl-[acyl-carrier protein] reductase I: fabI (BF30_1724). Alternatively: Butyryl-[acp] + NADP+ <=> But-2-enoyl-[acyl-carrier protein] + NADPH + H+ (R04430, EC 1.3.1.10). Catalysed by enoyl-[acyl-carrier protein] reductase I: fabI.
5. Butyryl-[acp] + Malonyl-[acyl-carrier protein] => 3-Oxohexanoyl-[acp]. Butyryl-[acp] + Malonyl-[acyl-carrier protein] <=> 3-Oxohexanoyl-[acp] + CO2 + Acyl-carrier protein (R04952, EC 2.3.1.179, 2.3.1.41). Catalysed by 3-oxoacyl-[acyl-carrier-protein] synthase I: BF30_1330; 3-oxoacyl-[acyl-carrier-protein] synthase II: BF30_1333, fabF.
6. 3-Oxohexanoyl-[acp] => (3R)-3-Hydroxyhexanoyl-[acyl-carrier protein]. (3R)-3-Hydroxyhexanoyl-[acyl-carrier protein] + NADP+ <=> 3-Oxohexanoyl-[acp] + NADPH + H+ (R04953, EC 1.1.1.100). Catalysed by 3-oxoacyl-[acyl-carrier protein] reductase: BF30_1332, fabG.
7. (3R)-3-Hydroxyhexanoyl-[acyl-carrier protein] => trans-Hex-2-enoyl-[acp]. (3R)-3-Hydroxyhexanoyl-[acyl-carrier protein] <=> trans-Hex-2-enoyl-[acp] + H2O (R04954, EC 4.2.1.59). Catalysed by 3-hydroxyacyl-[acyl-carrier-protein] dehydratase: BF30_1323, fabZ.
8. trans-Hex-2-enoyl-[acp] => Hexanoyl-[acp]. Hexanoyl-[acp] + NAD+ <=> trans-Hex-2-enoyl-[acp] + NADH + H+ (R04955, EC 1.3.1.9). Catalysed by enoyl-[acyl-carrier protein] reductase I: fabI. Alternatively: Hexanoyl-[acp] + NADP+ <=> trans-Hex-2-enoyl-[acp] + NADPH + H+ (R04956, EC 1.3.1.10). Catalysed by enoyl-[acyl-carrier protein] reductase I: fabI.
9. Hexanoyl-[acp] + Malonyl-[acyl-carrier protein] => 3-Oxooctanoyl-[acp]. Hexanoyl-[acp] + Malonyl-[acyl-carrier protein] <=> 3-Oxooctanoyl-[acp] + CO2 + Acyl-carrier protein (R04957, EC 2.3.1.179, 2.3.1.41). Catalysed by 3-oxoacyl-[acyl-carrier-protein] synthase I: BF30_1330; 3-oxoacyl-[acyl-carrier-protein] synthase II: BF30_1333, fabF.
10. 3-Oxooctanoyl-[acp] => (3R)-3-Hydroxyoctanoyl-[acyl-carrier protein]. (3R)-3-Hydroxyoctanoyl-[acyl-carrier protein] + NADP+ <=> 3-Oxooctanoyl-[acp] + NADPH + H+ (R04536, EC 1.1.1.100). Catalysed by 3-oxoacyl-[acyl-carrier protein] reductase: BF30_1332, fabG.
11. (3R)-3-Hydroxyoctanoyl-[acyl-carrier protein] => trans-Oct-2-enoyl-[acp]. (3R)-3-Hydroxyoctanoyl-[acyl-carrier protein] <=> trans-Oct-2-enoyl-[acp] + H2O (R04537, EC 4.2.1.59). Catalysed by 3-hydroxyacyl-[acyl-carrier-protein] dehydratase: BF30_1323, fabZ.
12. trans-Oct-2-enoyl-[acp] => Octanoyl-[acp]. Octanoyl-[acp] + NAD+ <=> trans-Oct-2-enoyl-[acp] + NADH + H+ (R04958, EC 1.3.1.9). Catalysed by enoyl-[acyl-carrier protein] reductase I: fabI. Alternatively: Octanoyl-[acp] + NADP+ <=> trans-Oct-2-enoyl-[acp] + NADPH + H+ (R04959, EC 1.3.1.10). Catalysed by enoyl-[acyl-carrier protein] reductase I: fabI.
13. Octanoyl-[acp] + Malonyl-[acyl-carrier protein] => 3-Oxodecanoyl-[acp]. Octanoyl-[acp] + Malonyl-[acyl-carrier protein] <=> 3-Oxodecanoyl-[acp] + CO2 + Acyl-carrier protein (R04960, EC 2.3.1.179, 2.3.1.41). Catalysed by 3-oxoacyl-[acyl-carrier-protein] synthase I: BF30_1330; 3-oxoacyl-[acyl-carrier-protein] synthase II: BF30_1333, fabF.
14. 3-Oxodecanoyl-[acp] => (3R)-3-Hydroxydecanoyl-[acyl-carrier protein]. (3R)-3-Hydroxydecanoyl-[acyl-carrier protein] + NADP+ <=> 3-Oxodecanoyl-[acp] + NADPH (R04534, EC 1.1.1.100). Catalysed by 3-oxoacyl-[acyl-carrier protein] reductase: BF30_1332, fabG.
15. (3R)-3-Hydroxydecanoyl-[acyl-carrier protein] => trans-Dec-2-enoyl-[acp]. (3R)-3-Hydroxydecanoyl-[acyl-carrier protein] <=> trans-Dec-2-enoyl-[acp] + H2O (R04535, EC 4.2.1.59). Catalysed by 3-hydroxyacyl-[acyl-carrier-protein] dehydratase: BF30_1323, fabZ.
16. trans-Dec-2-enoyl-[acp] => Decanoyl-[acp]. Decanoyl-[acp] + NAD+ <=> trans-Dec-2-enoyl-[acp] + NADH + H+ (R04961, EC 1.3.1.9). Catalysed by enoyl-[acyl-carrier protein] reductase I: fabI. Alternatively: Decanoyl-[acp] + NADP+ <=> trans-Dec-2-enoyl-[acp] + NADPH + H+ (R04962, EC 1.3.1.10). Catalysed by enoyl-[acyl-carrier protein] reductase I: fabI.
17. Decanoyl-[acp] + Malonyl-[acyl-carrier protein] => 3-Oxododecanoyl-[acp]. Decanoyl-[acp] + Malonyl-[acyl-carrier protein] <=> 3-Oxododecanoyl-[acp] + CO2 + Acyl-carrier protein (R04963, EC 2.3.1.179, 2.3.1.41). Catalysed by 3-oxoacyl-[acyl-carrier-protein] synthase I: BF30_1330; 3-oxoacyl-[acyl-carrier-protein] synthase II: BF30_1333, fabF.
18. 3-Oxododecanoyl-[acp] => (3R)-3-Hydroxydodecanoyl-[acyl-carrier protein]. (3R)-3-Hydroxydodecanoyl-[acyl-carrier protein] + NADP+ <=> 3-Oxododecanoyl-[acp] + NADPH + H+ (R04964, EC 1.1.1.100). Catalysed by 3-oxoacyl-[acyl-carrier protein] reductase: BF30_1332, fabG.
19. (3R)-3-Hydroxydodecanoyl-[acyl-carrier protein] => trans-Dodec-2-enoyl-[acp]. (3R)-3-Hydroxydodecanoyl-[acyl-carrier protein] <=> trans-Dodec-2-enoyl-[acp] + H2O (R04965, EC 4.2.1.59). Catalysed by 3-hydroxyacyl-[acyl-carrier-protein] dehydratase: BF30_1323, fabZ.
20. trans-Dodec-2-enoyl-[acp] => Dodecanoyl-[acyl-carrier protein]. Dodecanoyl-[acyl-carrier protein] + NAD+ <=> trans-Dodec-2-enoyl-[acp] + NADH + H+ (R04724, EC 1.3.1.9). Catalysed by enoyl-[acyl-carrier protein] reductase I: fabI. Alternatively: Dodecanoyl-[acyl-carrier protein] + NADP+ <=> trans-Dodec-2-enoyl-[acp] + NADPH + H+ (R04725, EC 1.3.1.10). Catalysed by enoyl-[acyl-carrier protein] reductase I: fabI.
21. Dodecanoyl-[acyl-carrier protein] + Malonyl-[acyl-carrier protein] => 3-Oxotetradecanoyl-[acp]. Dodecanoyl-[acyl-carrier protein] + Malonyl-[acyl-carrier protein] <=> 3-Oxotetradecanoyl-[acp] + CO2 + Acyl-carrier protein (R04726, EC 2.3.1.179, 2.3.1.41). Catalysed by 3-oxoacyl-[acyl-carrier-protein] synthase I: BF30_1330; 3-oxoacyl-[acyl-carrier-protein] synthase II: BF30_1333, fabF.
22. 3-Oxotetradecanoyl-[acp] => (3R)-3-Hydroxytetradecanoyl-[acyl-carrier protein]. (3R)-3-Hydroxytetradecanoyl-[acyl-carrier protein] + NADP+ <=> 3-Oxotetradecanoyl-[acp] + NADPH + H+ (R04566, EC 1.1.1.100). Catalysed by 3-oxoacyl-[acyl-carrier protein] reductase: BF30_1332, fabG.
23. (3R)-3-Hydroxytetradecanoyl-[acyl-carrier protein] => trans-Tetradec-2-enoyl-[acp]. (3R)-3-Hydroxytetradecanoyl-[acyl-carrier protein] <=> trans-Tetradec-2-enoyl-[acp] + H2O (R04568, EC 4.2.1.59). Catalysed by 3-hydroxyacyl-[acyl-carrier-protein] dehydratase: BF30_1323, fabZ.
24. trans-Tetradec-2-enoyl-[acp] => Tetradecanoyl-[acp]. Tetradecanoyl-[acp] + NAD+ <=> trans-Tetradec-2-enoyl-[acp] + NADH + H+ (R04966, EC 1.3.1.9). Catalysed by enoyl-[acyl-carrier protein] reductase I: fabI. Alternatively: Tetradecanoyl-[acp] + NADP+ <=> trans-Tetradec-2-enoyl-[acp] + NADPH + H+ (R04967, EC 1.3.1.10). Catalysed by enoyl-[acyl-carrier protein] reductase I: fabI.
25. Tetradecanoyl-[acp] + Malonyl-[acyl-carrier protein] => 3-Oxohexadecanoyl-[acp]. Tetradecanoyl-[acp] + Malonyl-[acyl-carrier protein] <=> 3-Oxohexadecanoyl-[acp] + CO2 + Acyl-carrier protein (R04968, EC 2.3.1.179, 2.3.1.41). Catalysed by 3-oxoacyl-[acyl-carrier-protein] synthase I: BF30_1330; 3-oxoacyl-[acyl-carrier-protein] synthase II: BF30_1333, fabF.
26. 3-Oxohexadecanoyl-[acp] => (3R)-3-Hydroxypalmitoyl-[acyl-carrier protein]. (3R)-3-Hydroxypalmitoyl-[acyl-carrier protein] + NADP+ <=> 3-Oxohexadecanoyl-[acp] + NADPH + H+ (R04543, EC 1.1.1.100). Catalysed by 3-oxoacyl-[acyl-carrier protein] reductase: BF30_1332, fabG.
27. (3R)-3-Hydroxypalmitoyl-[acyl-carrier protein] => trans-Hexadec-2-enoyl-[acp]. (3R)-3-Hydroxypalmitoyl-[acyl-carrier protein] <=> trans-Hexadec-2-enoyl-[acp] + H2O (R04544, EC 4.2.1.59). Catalysed by 3-hydroxyacyl-[acyl-carrier-protein] dehydratase: BF30_1323, fabZ.
28. trans-Hexadec-2-enoyl-[acp] => Hexadecanoyl-[acp]. Hexadecanoyl-[acp] + NAD+ <=> trans-Hexadec-2-enoyl-[acp] + NADH + H+ (R04969, EC 1.3.1.9). Catalysed by enoyl-[acyl-carrier protein] reductase I: fabI. Alternatively: Hexadecanoyl-[acp] + NADP+ <=> trans-Hexadec-2-enoyl-[acp] + NADPH + H+ (R04970, EC 1.3.1.10). Catalysed by enoyl-[acyl-carrier protein] reductase I: fabI.

Fatty acid biosynthesis, initiation (module M00082, complete in this genome)
1. Acetyl-CoA => Malonyl-CoA. ATP + Acetyl-CoA + HCO3- <=> ADP + Orthophosphate + Malonyl-CoA (R00742, EC 6.4.1.2). Catalysed by acetyl-CoA carboxylase, biotin carboxylase subunit: accC (BF30_448); acetyl-CoA carboxylase carboxyl transferase subunit alpha: accA (BF30_1376); acetyl-CoA carboxylase carboxyl transferase subunit beta: accD (BF30_747); acetyl-CoA carboxylase biotin carboxyl carrier protein: accB (BF30_449).
2. Malonyl-CoA => Malonyl-[acyl-carrier protein]. Malonyl-CoA + Acyl-carrier protein <=> CoA + Malonyl-[acyl-carrier protein] (R01626, EC 2.3.1.39). Catalysed by [acyl-carrier-protein] S-malonyltransferase: fabD (BF30_1605).
3. From the substrate of step 1: Acetyl-CoA => Acetyl-[acyl-carrier protein]. Reaction R01624. No gene is listed for this step.
4. Acetyl-[acyl-carrier protein] + Malonyl-[acyl-carrier protein] => Acetoacetyl-[acp]. Reaction R04355 (BF30_1330, BF30_1333, fabF), as in step 1 of module M00083.
- Alternative to steps 3-4: Acetyl-CoA + Malonyl-[acyl-carrier protein] => Acetoacetyl-[acp]. Acetyl-CoA + Malonyl-[acyl-carrier protein] <=> Acetoacetyl-[acp] + CoA + CO2 (R10707, EC 2.3.1.180). Catalysed by 3-oxoacyl-[acyl-carrier-protein] synthase III: fabH (BF30_1606).

beta-Oxidation (module M00087, partly present)
1. Palmitoyl-CoA => trans-Hexadec-2-enoyl-CoA. Palmitoyl-CoA + FAD <=> trans-Hexadec-2-enoyl-CoA + FADH2 (R01279, EC 1.3.99.-). Catalysed by acyl-CoA dehydrogenase: BF30_1485.
2. trans-Hexadec-2-enoyl-CoA <=> (S)-3-Hydroxyhexadecanoyl-CoA. Reaction R04738. No gene is listed for this step.
3. (S)-3-Hydroxyhexadecanoyl-CoA <=> 3-Oxopalmitoyl-CoA. (S)-3-Hydroxyhexadecanoyl-CoA + NAD+ <=> 3-Oxopalmitoyl-CoA + NADH + H+ (R04737, EC 1.1.1.35). Catalysed by 3-hydroxyacyl-CoA dehydrogenase: BF30_1484.
4. 3-Oxopalmitoyl-CoA <=> Tetradecanoyl-CoA + Acetyl-CoA. Tetradecanoyl-CoA + Acetyl-CoA <=> CoA + 3-Oxopalmitoyl-CoA (R03991, EC 2.3.1.16). Catalysed by acetyl-CoA acyltransferase: BF30_1483.
5. Tetradecanoyl-CoA => trans-Tetradec-2-enoyl-CoA. Tetradecanoyl-CoA + FAD <=> trans-Tetradec-2-enoyl-CoA + FADH2 (R03990, EC 1.3.99.-). Catalysed by acyl-CoA dehydrogenase: BF30_1485.
6. trans-Tetradec-2-enoyl-CoA <=> (S)-3-Hydroxytetradecanoyl-CoA. Reaction R04740. No gene is listed for this step.
7. (S)-3-Hydroxytetradecanoyl-CoA <=> 3-Oxotetradecanoyl-CoA. (S)-3-Hydroxytetradecanoyl-CoA + NAD+ <=> 3-Oxotetradecanoyl-CoA + NADH (R04739, EC 1.1.1.35). Catalysed by 3-hydroxyacyl-CoA dehydrogenase: BF30_1484.
8. 3-Oxotetradecanoyl-CoA <=> Lauroyl-CoA + Acetyl-CoA. Lauroyl-CoA + Acetyl-CoA <=> CoA + 3-Oxotetradecanoyl-CoA (R03858, EC 2.3.1.16). Catalysed by acetyl-CoA acyltransferase: BF30_1483.
9. Lauroyl-CoA => 2-trans-Dodecenoyl-CoA. Lauroyl-CoA + FAD <=> 2-trans-Dodecenoyl-CoA + FADH2 (R03857, EC 1.3.99.-). Catalysed by acyl-CoA dehydrogenase: BF30_1485.
10. 2-trans-Dodecenoyl-CoA <=> (S)-3-Hydroxydodecanoyl-CoA. Reaction R04170. No gene is listed for this step.
11. (S)-3-Hydroxydodecanoyl-CoA <=> 3-Oxododecanoyl-CoA. (S)-3-Hydroxydodecanoyl-CoA + NAD+ <=> 3-Oxododecanoyl-CoA + NADH + H+ (R04741, EC 1.1.1.35). Catalysed by 3-hydroxyacyl-CoA dehydrogenase: BF30_1484.
12. 3-Oxododecanoyl-CoA <=> Decanoyl-CoA + Acetyl-CoA. Decanoyl-CoA + Acetyl-CoA <=> CoA + 3-Oxododecanoyl-CoA (R04742, EC 2.3.1.16). Catalysed by acetyl-CoA acyltransferase: BF30_1483.
13. Decanoyl-CoA => trans-Dec-2-enoyl-CoA. Decanoyl-CoA + FAD <=> trans-Dec-2-enoyl-CoA + FADH2 (R04754, EC 1.3.99.-). Catalysed by acyl-CoA dehydrogenase: BF30_1485.
14. trans-Dec-2-enoyl-CoA <=> (S)-Hydroxydecanoyl-CoA. Reaction R04744. No gene is listed for this step.
15. (S)-Hydroxydecanoyl-CoA <=> 3-Oxodecanoyl-CoA. (S)-Hydroxydecanoyl-CoA + NAD+ <=> 3-Oxodecanoyl-CoA + NADH + H+ (R04743, EC 1.1.1.35). Catalysed by 3-hydroxyacyl-CoA dehydrogenase: BF30_1484.
16. 3-Oxodecanoyl-CoA <=> Octanoyl-CoA + Acetyl-CoA. Octanoyl-CoA + Acetyl-CoA <=> CoA + 3-Oxodecanoyl-CoA (R03778, EC 2.3.1.16). Catalysed by acetyl-CoA acyltransferase: BF30_1483.
17. Octanoyl-CoA => trans-Oct-2-enoyl-CoA. Octanoyl-CoA + FAD <=> trans-Oct-2-enoyl-CoA + FADH2 (R03777, EC 1.3.99.-). Catalysed by acyl-CoA dehydrogenase: BF30_1485.
18. trans-Oct-2-enoyl-CoA <=> (S)-3-Hydroxyoctanoyl-CoA. Reaction R04746. No gene is listed for this step.
19. (S)-3-Hydroxyoctanoyl-CoA <=> 3-Oxooctanoyl-CoA. (S)-3-Hydroxyoctanoyl-CoA + NAD+ <=> 3-Oxooctanoyl-CoA + NADH + H+ (R04745, EC 1.1.1.35). Catalysed by 3-hydroxyacyl-CoA dehydrogenase: BF30_1484.
20. 3-Oxooctanoyl-CoA <=> Hexanoyl-CoA + Acetyl-CoA. Hexanoyl-CoA + Acetyl-CoA <=> CoA + 3-Oxooctanoyl-CoA (R04747, EC 2.3.1.16). Catalysed by acetyl-CoA acyltransferase: BF30_1483.
21. Hexanoyl-CoA => trans-Hex-2-enoyl-CoA. Hexanoyl-CoA + FAD <=> trans-Hex-2-enoyl-CoA + FADH2 (R04751, EC 1.3.99.-). Catalysed by acyl-CoA dehydrogenase: BF30_1485.
22. trans-Hex-2-enoyl-CoA <=> (S)-Hydroxyhexanoyl-CoA. Reaction R04749. No gene is listed for this step.
23. (S)-Hydroxyhexanoyl-CoA <=> 3-Oxohexanoyl-CoA. (S)-Hydroxyhexanoyl-CoA + NAD+ <=> 3-Oxohexanoyl-CoA + NADH + H+ (R04748, EC 1.1.1.35). Catalysed by 3-hydroxyacyl-CoA dehydrogenase: BF30_1484.
24. 3-Oxohexanoyl-CoA <=> Butanoyl-CoA + Acetyl-CoA. Acetyl-CoA + Butanoyl-CoA <=> CoA + 3-Oxohexanoyl-CoA (R01177, EC 2.3.1.16). Catalysed by acetyl-CoA acyltransferase: BF30_1483.
25. Butanoyl-CoA <=> Crotonoyl-CoA. Butanoyl-CoA + FAD <=> FADH2 + Crotonoyl-CoA (R01175, EC 1.3.99.-). Catalysed by acyl-CoA dehydrogenase: BF30_1485.
26. Crotonoyl-CoA <=> (S)-3-Hydroxybutanoyl-CoA. Reaction R03026. No gene is listed for this step.
27. (S)-3-Hydroxybutanoyl-CoA <=> Acetoacetyl-CoA. (S)-3-Hydroxybutanoyl-CoA + NAD+ <=> Acetoacetyl-CoA + NADH + H+ (R01975, EC 1.1.1.35). Catalysed by 3-hydroxyacyl-CoA dehydrogenase: BF30_1484.
28. Acetoacetyl-CoA <=> Acetyl-CoA. 2 Acetyl-CoA <=> CoA + Acetoacetyl-CoA (R00238, EC 2.3.1.16). Catalysed by acetyl-CoA acyltransferase: BF30_1483.

Further reactions
- Hexadecanoic acid => Palmitoyl-CoA. ATP + Hexadecanoic acid + CoA <=> AMP + Palmitoyl-CoA + Diphosphate (R01280, EC 6.2.1.3). Catalysed by long-chain-fatty-acid---CoA ligase: fadD (BF30_1486), BF30_1675.
- Hexadecanoyl-[acp] => 3-Oxostearoyl-[acp]. Hexadecanoyl-[acp] + Malonyl-[acyl-carrier protein] <=> 3-Oxostearoyl-[acp] + Acyl-carrier protein + CO2 (R07762, EC 2.3.1.179, 2.3.1.41). Catalysed by 3-oxoacyl-[acyl-carrier-protein] synthase I: BF30_1330; 3-oxoacyl-[acyl-carrier-protein] synthase II: BF30_1333, fabF.
- 3-Oxostearoyl-[acp] => (3R)-3-Hydroxyoctadecanoyl-[acyl-carrier protein]. 3-Oxostearoyl-[acp] + NADPH + H+ <=> (3R)-3-Hydroxyoctadecanoyl-[acyl-carrier protein] + NADP+ (R07763, EC 1.1.1.100). Catalysed by 3-oxoacyl-[acyl-carrier protein] reductase: BF30_1332, fabG.
- (3R)-3-Hydroxyoctadecanoyl-[acyl-carrier protein] => (2E)-Octadecenoyl-[acp]. (3R)-3-Hydroxyoctadecanoyl-[acyl-carrier protein] <=> (2E)-Octadecenoyl-[acp] + H2O (R07764, EC 2.3.1.-, 4.2.1.-). Catalysed by 3-hydroxyacyl-[acyl-carrier-protein] dehydratase: BF30_1323, fabZ.
- (2E)-Octadecenoyl-[acp] => Octadecanoyl-[acyl-carrier protein]. (2E)-Octadecenoyl-[acp] + NADH + H+ <=> Octadecanoyl-[acyl-carrier protein] + NAD+ (R07765, EC 1.3.1.9). Catalysed by enoyl-[acyl-carrier protein] reductase I: fabI.
- Links Stearoyl-CoA and Oleoyl-CoA. Stearoyl-CoA + 2 Ferrocytochrome b5 + Oxygen + 2 H+ <=> Oleoyl-CoA + 2 Ferricytochrome b5 + 2 H2O (R02222, EC 1.14.19.1). Catalysed by stearoyl-CoA desaturase (Delta-9 desaturase): BF30_1289, BF30_1461.

Modules complete in this genome
- beta-Oxidation, acyl-CoA synthesis (M00086)
- Fatty acid biosynthesis, initiation (M00082)
- Fatty acid biosynthesis, elongation (M00083)
